SRR9206427.asm1 (Gibbons-Lab/2021_microbiome_course_data): Folate Metabolism
Organism: an organism or community that the file does not name
17 reactions and 18 genes.
The model file names no subsystems; reactions are grouped by the subsystem or pathway that their identifiers have in BiGG, VMH, KEGG or MetaCyc, so a group may be only a fragment of its pathway.

- 2-Amino-4-hydroxy-6-(erythro-1,2,3-trihydroxypropyl)dihydropteridine triphosphate + 3 H2O → Dihydroneopterin + 2 H+ + 3 Phosphate in the cytosol. Alkaline phosphatase  Dihydroneopterin (EC 3.1.3.1), encoded by k141_183_96. KEGG R04620; MetaNetX MNXR139295.
- Folate + NADPH + H+ → 7,8-Dihydrofolate + NADP+ in the cytosol. Folate reductase (EC 1.5.1.3), encoded by k141_475_174. Rhea 31103, 31104; KEGG R02236; MetaNetX MNXR97400.
- Glycolaldehyde + H2O + NAD+ → Glycolate + 2 H+ + NADH in the cytosol. Glycolaldehyde dehydrogenase (EC 1.2.1.21), encoded by k141_429_85. Rhea 20001, 20002; KEGG R01333; MetaNetX MNXR100060.
- 2 Amino 4 hydroxy 6 hydroxymethyl 7 8 dihydropteridine + ATP → 2 Amino 4 hydroxy 6 hydroxymethyl 7 8 dihydropteridine diphosphate + AMP + H+ in the cytosol. 2-amino-4-hydroxy-6-hydroxymethyldihydropteridine diphosphokinase, encoded by k141_144_93 or k141_277_39. MetaNetX MNXR138523.
- 2 Amino 4 hydroxy 6 hydroxymethyl 7 8 dihydropteridine diphosphate + 4-Aminobenzoate → Dihydropteroate + Diphosphate in the cytosol. Dihydropteroate synthase (EC 2.5.1.15), encoded by k141_183_66. MetaNetX MNXR143108.
- 5-Formyltetrahydrofolate + H+ → H2O + 5,10-Methenyltetrahydrofolate in the cytosol. Aminomethyltransferase (EC 2.1.2.10), encoded by k141_179_184. Rhea 34767, 34768; KEGG R02300; MetaNetX MNXR99614.
- H2O + 5,10-Methenyltetrahydrofolate ⇌ 10-Formyltetrahydrofolate + H+ in the cytosol. Methenyltetrahydrofolate cyclohydrolase (EC 1.5.1.15, 3.5.4.9), encoded by k141_302_189 or k141_407_30. Rhea 23700, 23701; KEGG R01655; MetaNetX MNXR101748.
- 10-Formyltetrahydrofolate + H2O → Formate + H+ + 5,6,7,8-Tetrahydrofolate in the cytosol. Formyltetrahydrofolate deformylase (EC 3.5.1.10), encoded by k141_128_27. Rhea 19833, 19834; KEGG R00944; MetaNetX MNXR99669.
- ATP + Formate + 5,6,7,8-Tetrahydrofolate → 10-Formyltetrahydrofolate + ADP + Phosphate in the cytosol. Formate-tetrahydrofolate ligase (EC 6.3.4.3), encoded by k141_302_189 or k141_407_30. Rhea 20221, 20222; KEGG R00943; MetaNetX MNXR99672.
- Glycine + NAD+ + 5,6,7,8-Tetrahydrofolate → CO2 + 5,10-Methylenetetrahydrofolate + NADH + Ammonium in the cytosol. Glycine Cleavage System (EC 1.4.4.2, 1.8.1.4, 2.1.2.10), encoded by k141_266_29 or (k141_179_184 and k141_266_29 and k141_277_25 and k141_77_139). Rhea 27758, 27759; KEGG R01221; MetaNetX MNXR100330.
- 5,10-Methylenetetrahydrofolate + NADP+ ⇌ 5,10-Methenyltetrahydrofolate + NADPH in the cytosol. Methylenetetrahydrofolate dehydrogenase (NADP) (EC 1.5.1.5), encoded by k141_302_189 or k141_407_30. Rhea 22812, 22813; KEGG R01220; MetaNetX MNXR101749.
- H2O + 5,10-Methenyltetrahydrofolate → 10-Formyltetrahydrofolate + H+ in the cytosol. Methenyltetrahydrofolate cyclohydrolase (EC 1.5.1.15, 3.5.4.9), encoded by k141_407_30. Rhea 23700, 23701; KEGG R01655; MetaNetX MNXR101748.
- H2O + 5,10-Methenyltetrahydrofolate → 5-Formyltetrahydrofolate + H+ in the cytosol. Tetrahydrofolate aminomethyltransferase (EC 2.1.2.10), encoded by k141_334_1. Rhea 34767, 34768; KEGG R02300; MetaNetX MNXR99614.
- 5-Formyltetrahydrofolate + ATP → ADP + 5,10-Methenyltetrahydrofolate + Phosphate in the cytosol. 5 formethyltetrahydrofolate cyclo ligase (EC 6.3.3.2), encoded by k141_479_12. Rhea 10488, 10489; KEGG R02301; MetaNetX MNXR99668.
- 5,10-Methylenetetrahydrofolate + NAD+ → 5,10-Methenyltetrahydrofolate + NADH in the cytosol. Methylenetetrahydrofolate dehydrogenase  NAD (EC 1.5.1.15), encoded by k141_407_30 or k141_74_62. Rhea 22892, 22893; KEGG R01218; MetaNetX MNXR101750.
- 2 H+ + 5,10-Methylenetetrahydrofolate + NADH → 5-Methyltetrahydrofolate + NAD+ in the cytosol. 5,10-methylenetetrahydrofolate reductase (NADH) (EC 1.5.1.20), encoded by k141_183_198. Rhea 19821, 19822; KEGG R07168; MetaNetX MNXR101751.
- 2 H+ + 5,10-Methylenetetrahydrofolate + NADPH → 5-Methyltetrahydrofolate + NADP+ in the cytosol. 5 10 methylenetetrahydrofolatereductase  NADPH (EC 1.5.1.20), encoded by k141_183_198 or k141_216_59. Rhea 19817, 19818; KEGG R01224; MetaNetX MNXR101752.